A KEGG organism pathway
Organism: Yersinia alsatica (Prokaryotes > Bacteria > Enterobacteria > Yersinia)
Derived from the reference map by orthology, which does not show that the pathway is active here.

Reaction sequence 1
1) Nitrate => Nitrite. Nitrite + Acceptor + H2O <=> Nitrate + Reduced acceptor (R00798, EC 1.7.99.-). Catalysed by nitrate reductase (cytochrome): napA (N0H69_09240); nitrate reductase (cytochrome), electron transfer subunit: napB (N0H69_09245). Alternatively: 2 Ferrocytochrome + Nitrate <=> 2 Ferricytochrome + Nitrite + H2O (R03071, EC 1.9.6.1). Catalysed by nitrate reductase (cytochrome): napA.
2) Nitrite => Ammonia. Ammonia + 3 NAD+ + 2 H2O <=> Nitrite + 3 NADH + 3 H+ (R00787, EC 1.7.1.15). Catalysed by nitrite reductase (NADH) large subunit: nirB (N0H69_01035); nitrite reductase (NADH) small subunit: nirD (N0H69_01030).

The pathway described above: Nitrogen cycle - Yersinia alsatica
KEGG pathway yas01310
Class: Pathway map

This map is essentially the same as map00910 Nitrogen metabolism, but an emphasis here is how chemical compounds are transformed as a biogeochemical cycle and how different microorganisms are involved in specific transformation processes represented by KEGG module M numbers. They include: nitrogen fixation of converting atmospheric nitrogen to ammonia by diazotrophs, such as Rhizobium and Klebsiella, nitrification or oxidation of ammonia to nitrite and nitrate by denitrifying bacteria, such as Nitrosospira, denitrification or reduction of nitrate ultimately to molecular nitrogen by denitrifying bacteria, such as Pseudomonas, dissimilatory nitrate reduction from nitrate to ammonia by many bacteria including Enterobacteria, and annamox or anaerobic ammonium oxidation for conversion of nitrite and ammonium ion directly to molecular nitrogen by certain Planctomycetota. In the nitrogen cycle, eukaryotes are involved only in the energy-consuming assimilatory nitrate reduction. More details of organism groups responsible for each transformation step can be viewed from Taxonomy mapping.

Modules complete in this genome
* Dissimilatory nitrate reduction, nitrate => ammonia (M00530)
